A KEGG organism pathway
Organism: Escherichia coli B REL606 (Prokaryotes > Bacteria > Enterobacteria > Escherichia)
Genes are placed on KEGG's reference pathway by orthology. The organism may not use every step.

Reactions
Chorismate <=> Isochorismate (R01717, EC 5.4.4.2). Catalysed by isochorismate synthase: entC (ECB_00560); menaquinone-specific isochorismate synthase: menF (ECB_02192).
Isochorismate => (2S,3S)-2,3-Dihydro-2,3-dihydroxybenzoate. Isochorismate + H2O <=> (2S,3S)-2,3-Dihydro-2,3-dihydroxybenzoate + Pyruvate (R03037, EC 3.3.2.1). Catalysed by bifunctional isochorismate lyase / aryl carrier protein: entB (ECB_00562).
(2S,3S)-2,3-Dihydro-2,3-dihydroxybenzoate => 2,3-Dihydroxybenzoate. (2S,3S)-2,3-Dihydro-2,3-dihydroxybenzoate + NAD+ <=> 2,3-Dihydroxybenzoate + NADH + H+ (R01505, EC 1.3.1.28). Catalysed by 2,3-dihydro-2,3-dihydroxybenzoate dehydrogenase: entA (ECB_00563).
2,3-Dihydroxybenzoate => Enterochelin. 6 ATP + 3 2,3-Dihydroxybenzoate + 3 L-Serine <=> Enterochelin + 6 AMP + 6 Diphosphate (R07644, EC 6.3.2.14). Catalysed by bifunctional isochorismate lyase / aryl carrier protein: entB; enterobactin synthetase component D / holo-[acyl-carrier protein] synthase: entD (ECB_00549); 2,3-dihydroxybenzoate---[aryl-carrier protein] ligase: entE (ECB_00561); L-serine---[L-seryl-carrier protein] ligase: entF (ECB_00553).

Other genes on the map
ybdB (ECB_00564): hypothetical protein [K24147]

The pathway described above: Biosynthesis of siderophore group nonribosomal peptides - Escherichia coli B REL606
KEGG pathway ebr01053
Class: Metabolism > Metabolism of terpenoids and polyketides
